AGORA2 Lactobacillus crispatus MV 1A US: Propanoate metabolism
Organism: Lactobacillus crispatus MV 1A US
8 reactions and 21 genes.
Reactions are grouped by the subsystem they have in other AGORA2 strains.

reaction | equation | compartment | EC | gene rule | PMID
2-Hydroxybutyrate:NAD+ Oxidoreductase | 2-Hydroxybutyrate + Nicotinamide adenine dinucleotide <-> 2-Oxobutanoate + proton + Nicotinamide adenine dinucleotide - reduced | cytoplasm | 1.1.1.27 | HMPREF0507_RS09275 or HMPREF0507_RS10905 or WP_005719855.1 or E6A57_RS04900 [WP_005720302.1] or HMPREF0507_RS04625 or WP_005721100.1 | -
ATP:branched-chain-fatty-acid 1-phosphotransferase | ATP + proton + Isobutyrate, 2-Methylpropanoate <-> 2-Methylpropanoyl phosphate + ADP | cytoplasm | - | WP_005719215.1 or E6A57_RS04480 [WP_005721316.1] | -
3-Oxopropanoate:NADP+ oxidoreductase (decarboxylating, CoA-acetylating) | Coenzyme A + 3-oxopropanoate + Nicotinamide adenine dinucleotide phosphate <-> proton + Malonyl-CoA + Nicotinamide adenine dinucleotide phosphate - reduced | cytoplasm | - | WP_005718906.1 or HMPREF0507_RS00450 | -
Malonyl CoA pyruvate carboxytransferase | Malonyl-CoA + Pyruvate <-> Acetyl-CoA + Oxaloacetate | cytoplasm | - | HMPREF0507_RS05340 or WP_005719456.1 | -
S 2 Methyl 3 oxopropanoyl CoA pyruvate carboxyltransferase | (S)-methylmalonyl-CoA(5-) + Pyruvate <-> Oxaloacetate + Propanoyl-CoA | cytoplasm | - | HMPREF0507_RS05340 or WP_005719456.1 | -
Propanoyl-CoA:acetyl-CoA C-acyltransferase | choloyl-CoA(4-) + Propanoyl-CoA <-> 3alpha,7alpha,12alpha-trihydroxy-24-oxo-5beta-cholestan-26-oyl-CoA(4-) + Coenzyme A | cytoplasm | - | HMPREF0507_RS07375 | -
Phosphate acetyltransferase | hydrogenphosphate + Propanoyl-CoA -> Coenzyme A + Propanoyl phosphate | cytoplasm | 2.3.1.8 | WP_005718704.1 or HMPREF0507_RS01575 | -
Propionate kinase | ADP + Propanoyl phosphate <-> ATP + Propionate | cytoplasm | 2.7.2.1 | HMPREF0507_RS02730 or WP_005721473.1 or WP_005720046.1 or HMPREF0507_RS01415 or WP_005721953.1 or HMPREF0507_RS05185 | -

Genes: HMPREF0507_RS09275, HMPREF0507_RS10905, WP_005719855.1, E6A57_RS04900, HMPREF0507_RS04625, WP_005721100.1, WP_005719215.1, E6A57_RS04480, HMPREF0507_RS05340, WP_005719456.1, WP_005718906.1, HMPREF0507_RS00450, HMPREF0507_RS02730, WP_005721473.1, WP_005720046.1, HMPREF0507_RS01415, WP_005721953.1, HMPREF0507_RS05185, HMPREF0507_RS07375, WP_005718704.1, HMPREF0507_RS01575